Phosphatidylcholine Biosynthesis PC(14:0/18:3(6Z,9Z,12Z)) (SMP0014225, PW015095)

Organism: Homo sapiens
Category: Metabolite Pathway / Metabolic

Summary:
Phosphatidylcholines (PC) are a class of phospholipids that incorporate a phosphocholine headgroup into a diacylglycerol backbone. They are the most abundant phospholipid in eukaryotic cell membranes and has both structural and signalling roles. In eukaryotes, there exist two phosphatidylcholine biosynthesis pathways: the Kennedy pathway and the methylation pathway. The Kennedy pathway begins with the direct phosphorylation of free choline into phosphocholine followed by conversion into CDP-choline and subsequently phosphatidylcholine. It is the major synthesis route in animals. The methylation pathway involves the 3 successive methylations of phosphatidylethanolamine to form phosphatidylcholine. The first reaction of the Kennedy pathway involves the cytosol-localized enzyme choline/ethanolamine kinase catalyzing the conversion of choline into phosphocholine. Second, choline-phosphate cytidylyltransferase, localized to the endoplasmic reticulum membrane, catalyzes the conversion of phosphocholine to CDP-choline. Last, choline/ethanolaminephosphotransferase catalyzes phosphatidylcholine biosynthesis from CDP-choline. It requires either magnesium or manganese ions as cofactors. A parallel Kennedy pathway forms phosphatidylethanolamine from ethanolamine - the only difference being a different enzyme, ethanolamine-phosphate cytidylyltransferase, catalyzing the second step. Phosphatidylethanolamine is also synthesized from phosphatidylserine in the mitochondrial membrane by phosphatidylserine decarboxylase. Phosphatidylethanolamine funnels into the methylation pathway in which phosphatidylethanolamine N-methyltransferase (PEMT) then catalyzes three sequential N-methylation steps to convert phosphatidylethanolamine to phosphatidylcholine. PEMT uses S-adenosyl-L-methionine as a methyl donor.

Proteins:
Phosphatidylethanolamine N-methyltransferase (PEMT, Q9UBM1); Phosphatidylserine decarboxylase proenzyme (PISD, Q9UG56); Ethanolamine-phosphate cytidylyltransferase (PCYT2, Q99447); Choline/ethanolaminephosphotransferase 1 (CEPT1, Q9Y6K0); Choline kinase alpha (CHKA, P35790); Choline-phosphate cytidylyltransferase A (PCYT1A, P49585)

Metabolites:
Adenosine diphosphate; Adenosine triphosphate; CDP-Choline; CDP-Ethanolamine; Carbon dioxide; Choline; Cytidine monophosphate; Cytidine triphosphate; DG(14:0/18:3(6Z,9Z,12Z)/0:0); Ethanolamine; Hydrogen Ion; O-Phosphoethanolamine; PC(14:0/18:3(6Z,9Z,12Z)); PE(14:0/18:3(6Z,9Z,12Z)); PE-NMe(14:0/18:3(6Z,9Z,12Z)); PE-NMe2(14:0/18:3(6Z,9Z,12Z)); PS(14:0/18:3(6Z,9Z,12Z)); Phosphorylcholine; Pyrophosphate; S-Adenosylhomocysteine; S-Adenosylmethionine

Steps:
1. Ethanolamine + Adenosine triphosphate => Adenosine diphosphate + Hydrogen Ion + O-Phosphoethanolamine; catalyst: Choline kinase alpha (CHKA); EC 2.7.1.82
2. Cytidine triphosphate + O-Phosphoethanolamine => CDP-Ethanolamine + Pyrophosphate; catalyst: Ethanolamine-phosphate cytidylyltransferase (PCYT2); EC 2.7.7.14
3. DG(14:0/18:3(6Z,9Z,12Z)/0:0) + CDP-Ethanolamine => Cytidine monophosphate + PE(14:0/18:3(6Z,9Z,12Z)); catalyst: Choline/ethanolaminephosphotransferase 1 (CEPT1)
4. S-Adenosylmethionine + PE(14:0/18:3(6Z,9Z,12Z)) => S-Adenosylhomocysteine + PE-NMe(14:0/18:3(6Z,9Z,12Z)); catalyst: Phosphatidylethanolamine N-methyltransferase (PEMT)
5. PE-NMe(14:0/18:3(6Z,9Z,12Z)) + S-Adenosylmethionine => S-Adenosylhomocysteine + PE-NMe2(14:0/18:3(6Z,9Z,12Z)); catalyst: Phosphatidylethanolamine N-methyltransferase (PEMT); EC 2.1.1.71
6. PE-NMe2(14:0/18:3(6Z,9Z,12Z)) + S-Adenosylmethionine => S-Adenosylhomocysteine + PC(14:0/18:3(6Z,9Z,12Z)); catalyst: Phosphatidylethanolamine N-methyltransferase (PEMT); EC 2.1.1.71
7. Choline + Adenosine triphosphate => Adenosine diphosphate + Phosphorylcholine; catalyst: Choline kinase alpha (CHKA)
8. Cytidine triphosphate + Phosphorylcholine => CDP-Choline + Pyrophosphate; catalyst: Choline-phosphate cytidylyltransferase A (PCYT1A); EC 2.7.7.15
9. DG(14:0/18:3(6Z,9Z,12Z)/0:0) + CDP-Choline => Cytidine monophosphate + Hydrogen Ion + PC(14:0/18:3(6Z,9Z,12Z)); catalyst: Choline/ethanolaminephosphotransferase 1 (CEPT1)
10. PS(14:0/18:3(6Z,9Z,12Z)) => Carbon dioxide + PE(14:0/18:3(6Z,9Z,12Z)); catalyst: Phosphatidylserine decarboxylase proenzyme (PISD)

References:
PMID 19915674, PMID 22791820, PMID 10893425, PMID 24387990, PMID 24387991, PMID 7918629, PMID 9083101, PMID 14702039